Reactions with no subsystem in an organism or community that the file does not name (part 36 of 226)
Subsystem of Universal-model-MNXref-all (YunliEricHsieh/IMIC), a genome-scale metabolic model of an organism or community that the file does not name. It holds 64337 reactions.

9464. MNXR187762_c
   di-trans,octa-cis-undecaprenyl diphosphate + a peptidoglycan-wall teichoic acid complex (B. subtilis W23) + di-trans,octa-cis-undecaprenyl phosphate <-> polyisoprenyl-wall teichoic acid (B. subtilis W23) + GlcNAc-(1->4)-MurNAc-pentapeptide-diphosphoundecaprenol + H2O  (cytosol)

9465. MNXR175592_c
   H(+) + UDP + GlcNAc-(1->4)-MurNAc-pentapeptide-diphosphoundecaprenol <-> UDP-N-acetyl-alpha-D-glucosamine + di-trans-octa-cis-undecaprenyl diphospho-N-acetyl-alpha-D-muramoyl-L-alanyl-D-glutamyl-meso-2,6-diaminopimeloyl-D-alanyl-D-alanine  (cytosol)

9466. MNXR146658_c
   H(+) + UTP + N-acetyl-D-mannosamine 1-phosphate <-> diphosphate + UDP-N-acetyl-alpha-D-glucosamine  (cytosol)

9467. MNXR146659_c
   UDP + Undecaprenyl-diphospho-N-acetylmuramoyl-(N-acetylglucosamine)-L-alanyl-gamma-D-glutamyl-L-lysyl-D-alanyl-D-alanine <-> UDP-N-acetyl-alpha-D-glucosamine + Undecaprenyl-diphospho-N-acetylmuramoyl-L-alanyl-gamma-D-glutamyl-L-lysyl-D-alanyl-D-alanine  (cytosol)

9468. MNXR146661_c
   H(+) + UDP + beta-D-GlcNAc-(1->4)-Mur2Ac(oyl-L-Ala-gamma-D-Glu-L-Lys-D-Ala-D-Ala)-di-trans,octa-cis-undecaprenyl diphosphate <-> UDP-N-acetyl-alpha-D-glucosamine + Mur2Ac(oyl-L-Ala-gamma-D-Glu-L-Lys-D-Ala-D-Ala)-di-trans,octa-cis-undecaprenyl diphosphate  (cytosol)

9469. MNXR146927_c
   3 H(+) + 2 NADH + UDP-N-2-acetamido-2-deoxy-alpha-D-glucuronate <-> UDP-N-acetyl-alpha-D-glucosamine + 2 NAD(+) + H2O  (cytosol)

9470. MNXR147127_c
   UDP-N-acetyl-alpha-D-glucosamine + dolichyl phosphate <-> UMP + N-acetyl-D-glucosaminyldiphosphodolichol  (cytosol)

9471. MNXR145987_c
   UMP + Undecaprenyl-diphospho-N-glycolylmuramoyl-L-alanyl-D-glutamyl-meso-2,6-diaminopimeloyl-D-alanyl-D-alanine <-> all-trans-undecaprenyl phosphate + UDP-N-glycolylmuramoyl-L-alanyl-D-glutamyl-meso-2,6-diaminopimeloyl-D-alanyl-D-alanine  (cytosol)

9472. MNXR145342_c
   core oligosaccharide lipid A + Undecaprenyl phosphate-4-amino-4-deoxy-L-arabinose <-> all-trans-undecaprenyl phosphate + 4-amino-4-deoxy-L-arabinose modified core oligosaccharide lipid A  (cytosol)

9473. MNXR146673_c
   H(+) + ADP + all-trans-undecaprenyl phosphate <-> ATP + all-trans-undecaprenol  (cytosol)

9474. MNXR151526_c
   UMP + MurAc(oyl-L-Ala-D-gamma-Glu-L-Lys-D-Ala-D-Ala)-diphospho- undecaprenol <-> 3 H(+) + UDP-N-acetyl-alpha-D-muramoyl-L-alanyl-gamma-D-glutamyl-L-lysyl-D-alanyl-D-alanine + all-trans-undecaprenyl phosphate  (cytosol)

9475. MNXR131095_c
   UDP-N-acetylmuramoyl-L-alanyl-D-glutamyl-N6-(L-seryl)-L-lysyl-D- alanyl-D-alanine + a tRNAser <-> UDP-N-acetyl-alpha-D-muramoyl-L-alanyl-gamma-D-glutamyl-L-lysyl-D-alanyl-D-alanine + L-Seryl-tRNA(Ser)  (cytosol)

9476. MNXR131098_c
   UDP-N-acetylmuramoyl-L-alanyl-D-glutamyl-N6-(L-seryl)-L-lysyl-D- alanyl-D-alanine + a tRNAAla <-> L-Seryl-tRNA(Ala) + UDP-N-acetyl-alpha-D-muramoyl-L-alanyl-gamma-D-glutamyl-L-lysyl-D-alanyl-D-alanine  (cytosol)

9477. MNXR148804_c
   D-alanyl-D-alanine + UDP-N-acetyl-alpha-D-muramoyl-L-alanyl-gamma-D-glutamyl-L-lysine + ATP <-> H(+) + ADP + UDP-N-acetyl-alpha-D-muramoyl-L-alanyl-gamma-D-glutamyl-L-lysyl-D-alanyl-D-alanine + phosphate  (cytosol)

9478. MNXR151527_c
   UMP + Mur2Ac(oyl-L-Ala-gamma-D-Glu-L-Lys-D-Ala-D-Ala)-di-trans,octa-cis-undecaprenyl diphosphate <-> UDP-N-acetyl-alpha-D-muramoyl-L-alanyl-gamma-D-glutamyl-L-lysyl-D-alanyl-D-alanine + all-trans-undecaprenyl phosphate  (cytosol)

9479. MNXR151616_c
   UDP-N-acetyl-alpha-D-muramoyl-L-alanyl-gamma-D-glutamyl-L-lysyl-D-alanyl-D-alanine + L-Alanyl-tRNA <-> UDP-N-acetylmuramoyl-L-alanyl-gamma-D-glutamyl-N6-(L-alanyl)-L-lysyl-D-alanyl-D-alanine + tRNA  (cytosol)

9480. MNXR182971_c
   UDP-N-acetyl-alpha-D-muramoyl-L-alanyl-gamma-D-glutamyl-L-lysyl-D-alanyl-D-alanine + L-Alanyl-tRNA <-> UDP-N-acetylmuramoyl-L-alanyl-gamma-D-glutamyl-N6-(L-alanyl)-L-lysyl-D-alanyl-D-alanine + a tRNAAla  (cytosol)

9481. MNXR115678_c
   L-alanine + ATP + a tRNAAla <-> diphosphate + an L-alanyl-[tRNAPro] + AMP  (cytosol)

9482. MNXR115680_c
   an L-alanyl-[tRNAPro] + phosphatidylglycerol 12:0 <-> 3-O-L-alanyl-1-O-phosphatidylglycerol + a tRNAAla  (cytosol)

9483. MNXR116845_c
   ditrans,octacis-undecaprenyldiphospho-N-acetyl-(N-acetylglucosaminyl)muramoyl-L-alanyl-gamma-D-isoglutaminyl-N6-(L-alanyl)-L-lysyl-D-alanyl-D-alanine + an L-alanyl-[tRNAPro] <-> ditrans,octacis-undecaprenyldiphospho-N-acetylmuramoyl-L-alanyl-D-isglutaminyl-N6-(L-alanyl-L-alanyl)-L-lysyl-D-alanyl-D-alanine + a tRNAAla  (cytosol)

9484. MNXR116846_c
   ditrans,octacis-undecaprenyldiphospho-N-acetyl-(N-acetylglucosaminyl)muramoyl-L-alanyl-gamma-D-isoglutaminyl-N6-(L-alanyl)-L-lysyl-D-alanyl-D-alanine + a tRNAAla <-> an L-alanyl-[tRNAPro] + beta-D-GlcNAc-(1->4)-Mur2Ac(oyl-L-Ala-D-isoglutaminyl-L-Lys-D-Ala-D-Ala)-di-trans,octa-cis-undecaprenyl diphosphate  (cytosol)

9485. MNXR165239_c
   L-alanine + a tRNAPro <-> an L-alanyl-[tRNAPro] + H2O  (cytosol)

9486. MNXR116837_c
   a glycyl-[tRNAGly] + beta-D-GlcNAc-(1->4)-Mur2Ac(oyl-L-Ala-D-isoglutaminyl-L-Lys-D-Ala-D-Ala)-di-trans,octa-cis-undecaprenyl diphosphate <-> beta-D-GlcNAc-(1->4)-Mur2Ac(oyl-L-Ala-D-isoglutaminyl-L-Lys-(N(6)-Gly)-D-Ala-D-Ala)-di-trans,octa-cis-undecaprenyl diphosphate + a tRNAGly  (cytosol)

9487. MNXR116838_c
   2 a glycyl-[tRNAGly] + beta-D-GlcNAc-(1->4)-Mur2Ac(oyl-L-Ala-D-isoglutaminyl-L-Lys-(N(6)-Gly)-D-Ala-D-Ala)-di-trans,octa-cis-undecaprenyl diphosphate <-> MurNAc-L-Ala-D-isoglutaminyl-L-Lys-(N(6)-tri-Gly)-D-Ala-D-Ala-diphospho-di-trans,octa-cis-undecaprenyl-GlcNAc + 2 a tRNAGly  (cytosol)

9488. MNXR137881_c
   MurNAc-L-Ala-D-isoglutaminyl-L-Lys-(N(6)-tri-Gly)-D-Ala-D-Ala-diphospho-di-trans,octa-cis-undecaprenyl-GlcNAc + 2 Glycyl-tRNA(Gly) <-> MurNAc-L-Ala-D-isoglutaminyl-L-Lys-(N(6)-penta-Gly)-D-Ala-D-Ala-diphospho-di-trans,octa-cis-undecaprenyl-GlcNAc + 2 a tRNAGly  (cytosol)

9489. MNXR135386_c
   MurNAc-L-Ala-D-isoglutaminyl-L-Lys-(N(6)-penta-Gly)-D-Ala-D-Ala-diphospho-di-trans,octa-cis-undecaprenyl-GlcNAc + 5 a tRNAGly <-> beta-D-GlcNAc-(1->4)-Mur2Ac(oyl-L-Ala-D-isoglutaminyl-L-Lys-D-Ala-D-Ala)-di-trans,octa-cis-undecaprenyl diphosphate + 5 Glycyl-tRNA(Gly)  (cytosol)

9490. MNXR116867_c
   H(+) + ditrans,octacis-undecaprenyldiphospho-N-acetyl-(N-acetylglucosaminyl)muramoyl-L-alanyl-gamma-D-isoglutaminyl-N-(beta-D-asparatyl)-L-lysyl-D-alanyl-D-alanine + ADP + phosphate <-> ATP + beta-D-GlcNAc-(1->4)-Mur2Ac(oyl-L-Ala-D-isoglutaminyl-L-Lys-D-Ala-D-Ala)-di-trans,octa-cis-undecaprenyl diphosphate + D-aspartate  (cytosol)

9491. MNXR145054_c
   H(+) + ADP + beta-D-GlcNAc-(1->4)-Mur2Ac(oyl-L-Ala-D-isoglutaminyl-L-Lys-D-Ala-D-Ala)-di-trans,octa-cis-undecaprenyl diphosphate + phosphate <-> ATP + beta-D-GlcNAc-(1->4)-Mur2Ac(oyl-L-Ala-gamma-D-Glu-L-Lys-D-Ala-D-Ala)-di-trans,octa-cis-undecaprenyl diphosphate + NH4(+)  (cytosol)

9492. MNXR115642_c
   H(+) + ditrans,octacis-undecaprenyldiphospho-N-acetyl-(N-acetylglucosaminyl)muramoyl-L-alanyl-gamma-D-glutamyl-N-(beta-D-asparatyl)-L-lysyl-D-alanyl-D-alanine + ADP + phosphate <-> ATP + beta-D-GlcNAc-(1->4)-Mur2Ac(oyl-L-Ala-gamma-D-Glu-L-Lys-D-Ala-D-Ala)-di-trans,octa-cis-undecaprenyl diphosphate + D-aspartate  (cytosol)

9493. MNXR116864_c
   ATP + beta-D-GlcNAc-(1->4)-Mur2Ac(oyl-L-Ala-gamma-D-Glu-L-Lys-D-Ala-D-Ala)-di-trans,octa-cis-undecaprenyl diphosphate <-> ADP + beta-D-GlcNAc-(1->4)-Mur2Ac(oyl-L-Ala-gamma-D-O-P-Glu-L-Lys-D-Ala-D-Ala)-di-trans,octa-cis-undecaprenyl diphosphate  (cytosol)

9494. MNXR171008_c
   H(+) + beta-D-GlcNAc-(1->4)-Mur2Ac(oyl-L-Ala-D-isoglutaminyl-L-Lys-D-Ala-D-Ala)-di-trans,octa-cis-undecaprenyl diphosphate + phosphate <-> NH4(+) + beta-D-GlcNAc-(1->4)-Mur2Ac(oyl-L-Ala-gamma-D-O-P-Glu-L-Lys-D-Ala-D-Ala)-di-trans,octa-cis-undecaprenyl diphosphate  (cytosol)

9495. MNXR107623_c
   Protein glutamine + H2O <-> NH4(+) + Protein glutamate  (cytosol)

9496. MNXR107683_c
   H(+) + diphosphate + 4-methylene-L-glutamine + AMP <-> 4-methylene-L-glutamate + ATP + NH4(+)  (cytosol)

9497. MNXR107684_c
   4-methylene-L-glutamate + NH4(+) <-> 4-methylene-L-glutamine + H2O  (cytosol)

9498. MNXR107745_c
   H(+) + 2-amino-4-hydroxypteridine + H2O <-> NH4(+) + 2,4-dihydroxypteridine  (cytosol)

9499. MNXR107900_c
   (2E)-butenoyl-CoA + NH4(+) <-> (3S)-3-aminobutanoyl-CoA  (cytosol)

9500. MNXR113893_c
   acetyl-CoA + (5S)-5-amino-3-oxohexanoate <-> acetoacetate + (3S)-3-aminobutanoyl-CoA  (cytosol)

9501. MNXR118063_c
   CO2 + an [acp] domain within a polyketide synthase + 1-[4,5,7,10-tetrahydroxy-3-(3-oxobutanoyl)anthracen-2-yl]pentane-1,2,4-trione <-> acetoacetate + 2-oxo-2-[4,5,7,10-tetrahydroxy-3-(3-oxobutanoyl)anthracen-2-yl]acetyl-[PKS-acp]  (cytosol)

9502. MNXR129695_c
   H(+) + NADH + acetoacetate <-> (S)-3-hydroxybutanoate + NAD(+)  (cytosol)

9503. MNXR131709_c
   (S)-3-hydroxybutanoate + ATP + CoA <-> diphosphate + (3S)-3-hydroxybutanoyl-CoA + AMP  (cytosol)

9504. MNXR108069_c
   (3S)-3-hydroxybutanoyl-CoA <-> (3R)-3-hydroxybutanoyl-CoA  (cytosol)

9505. MNXR102615_c
   Growing PHB granule + (3R)-3-hydroxybutanoyl-CoA <-> PHB granule + CoA  (cytosol)

9506. MNXR118585_c
   H(+) + (R)-3-hydroxybutanoate + CoA <-> (3R)-3-hydroxybutanoyl-CoA + H2O  (cytosol)

9507. MNXR135311_c
   (3R)-3-hydroxybutanoyl-CoA <-> Poly-beta-hydroxybutyrate  (cytosol)

9508. MNXR135396_c
   (3R)-hydroxybutanoate dimer + ((R)-3-Hydroxybutanoyl)(n-2) <-> Poly-beta-hydroxybutyrate + H2O  (cytosol)

9509. MNXR136754_c
   2 (3R)-3-hydroxybutanoyl-CoA + ((R)-3-Hydroxybutanoyl)(n-2) <-> 2 CoA + Poly-beta-hydroxybutyrate  (cytosol)

9510. MNXR173373_c
   (3R)-3-hydroxybutanoyl-CoA <-> CoA + Poly-beta-hydroxybutyrate  (cytosol)

9511. MNXR182976_c
   (3R)-hydroxybutanoate dimer + [(3R)-hydroxybutanoate]n <-> Poly-beta-hydroxybutyrate + H2O  (cytosol)

9512. MNXR137245_c
   trans-delta2-butaenoyl-CoA + H2O <-> (3R)-3-hydroxybutanoyl-CoA  (cytosol)

9513. MNXR137253_c
   NADH + 3-keto-butanoyl-CoA <-> (3R)-3-hydroxybutanoyl-CoA + NAD(+)  (cytosol)

9514. MNXR145174_c
   H(+) + acetoacetyl-CoA + NADPH <-> (3R)-3-hydroxybutanoyl-CoA + NADP(+)  (cytosol)

9515. MNXR147976_c
   (2E)-butenoyl-CoA + H2O <-> (3R)-3-hydroxybutanoyl-CoA  (cytosol)

9516. MNXR154391_c
   (R)-3-hydroxybutanoate + ATP + CoA <-> diphosphate + (3R)-3-hydroxybutanoyl-CoA + AMP  (cytosol)

9517. MNXR160617_c
   C40 Medium chain length aliphatic Polyhydroxyalcanoate + CoA <-> Pre existent Polyhydroxyalkanoate granule + (3R)-3-hydroxybutanoyl-CoA  (cytosol)

9518. MNXR160582_c
   C100 Medium chain length aliphatic Polyhydroxyalkanote + H2O <-> Pre existent Polyhydroxyalkanoate granule + 3 hydroxydecanoic acid  (cytosol)

9519. MNXR160583_c
   C101 Medium chain length aliphatic Polyhydroxyalkanote + H2O <-> Pre existent Polyhydroxyalkanoate granule + 3 Hydroxy 4Z decenic acid  (cytosol)

9520. MNXR160584_c
   C120 Medium chain length Polyhydroxyalkanoate + H2O <-> Pre existent Polyhydroxyalkanoate granule + 3 Hydroxydodecanoic acid  (cytosol)

9521. MNXR160585_c
   C121 Medium chain length Polylydroxyalkanoate + H2O <-> Pre existent Polyhydroxyalkanoate granule + 3 Hydroxydodecanoic 5 en acid  (cytosol)

9522. MNXR160586_c
   C121d5 Medium chain length Polyhydroxyalkanoate + H2O <-> Pre existent Polyhydroxyalkanoate granule + 3 Hydroxydodecanoic 6 en acid  (cytosol)

9523. MNXR160587_c
   C140 Medium chain length Polylydroxyalkanoate + H2O <-> Pre existent Polyhydroxyalkanoate granule + 3 Hydroxytetradecanoic acid  (cytosol)

9524. MNXR160588_c
   C141 Medium chain length Polyhydroxyalkanoate + H2O <-> Pre existent Polyhydroxyalkanoate granule + 3 hydroxy cis myristol 7 en  (cytosol)

9525. MNXR160589_c
   C141 Medium chain length Polyhydroxyalkanoate cis 5 + H2O <-> Pre existent Polyhydroxyalkanoate granule + 3 hydroxy 5Z tetradecenic acid  (cytosol)

9526. MNXR160590_c
   C142 Medium chain length Polyhydroxyalkanoate + H2O <-> Pre existent Polyhydroxyalkanoate granule + 3 hydroxy 5Z 8Z tetradecedienic acid  (cytosol)

9527. MNXR160591_c
   C40 Medium chain length aliphatic Polyhydroxyalcanoate + H2O <-> Pre existent Polyhydroxyalkanoate granule + (R)-3-hydroxybutanoate  (cytosol)

9528. MNXR160592_c
   C50 Medium chain length aliphatic Polyhydroxyalkanoate + H2O <-> Pre existent Polyhydroxyalkanoate granule + 3 Hydroxypentanoic acid  (cytosol)

9529. MNXR160593_c
   C60 Medium chain length aliphatic Polyhydroxyalkanoate + H2O <-> Pre existent Polyhydroxyalkanoate granule + 3 hydroxyhexanoic acid  (cytosol)

9530. MNXR160594_c
   C70 Medium chain length aliphatic Polyhydroxyalkanoate + H2O <-> Pre existent Polyhydroxyalkanoate granule + 3 hydroxyheptanoic acid  (cytosol)

9531. MNXR160595_c
   C80 Medium chain length aliphatic Polyhydroxyalkanoate + H2O <-> Pre existent Polyhydroxyalkanoate granule + 3 hydroxyoctanoic acid  (cytosol)

9532. MNXR160596_c
   C90 Medium chain length aliphatic Polyhydroxyalkanoate + H2O <-> Pre existent Polyhydroxyalkanoate granule + 3 hydroxynonanoic acid  (cytosol)

9533. MNXR160597_c
   C100 Medium chain length phenyl Polyhydroxyalkanoate + H2O <-> Pre existent Polyhydroxyalkanoate granule + 3 Hydroxy 10 phenyldecanoic acid  (cytosol)

9534. MNXR160598_c
   C40 Medium chain length phenyl Polyhydroxyalkanoate + H2O <-> Pre existent Polyhydroxyalkanoate granule + 3 Hydroxyphenylbutanoic acid  (cytosol)

9535. MNXR160599_c
   C50 Medium chaing length phenyl Polyhydroxyalkanoate + H2O <-> Pre existent Polyhydroxyalkanoate granule + 3 Hydroxy 5 phenylpentanoic acic  (cytosol)

9536. MNXR160600_c
   C60 Medium chaing length phenyl Polyhydroxyalkanoate + H2O <-> Pre existent Polyhydroxyalkanoate granule + 3 Hydroxy 6 phenylhexanoic acid  (cytosol)

9537. MNXR160601_c
   C70 Medium chain length phenyl Polyhydroxyalkanoate + H2O <-> Pre existent Polyhydroxyalkanoate granule + 3 Hydroxy 7 phenylheptanoic acid  (cytosol)

9538. MNXR160602_c
   C80 Medium chain length phenyl Polyhydroxyalkanoate + H2O <-> Pre existent Polyhydroxyalkanoate granule + 3 Hydroxy 8 phenyloctanoic acid  (cytosol)

9539. MNXR160603_c
   C90 Medium chain length phenyl Polyhydroxyalkanoate + H2O <-> Pre existent Polyhydroxyalkanoate granule + 3 Hydroxy 9 phenylnonanoic acid  (cytosol)

9540. MNXR160604_c
   C40 Medium chain length acetylthio Polyhydroxyalkanoate + H2O <-> Pre existent Polyhydroxyalkanoate granule + 3 Hydroxy 4 acetylthiobutanoic acid  (cytosol)

9541. MNXR160605_c
   C60 Medium chain length acetylthio Polyhydroxyalkanoate + H2O <-> Pre existent Polyhydroxyalkanoate granule + 3 Hydroxy 6acetylthiohexanoic acid  (cytosol)

9542. MNXR160606_c
   C100 Medium chain length aliphatic Polyhydroxyalkanote + CoA <-> Pre existent Polyhydroxyalkanoate granule + (R)-Hydroxydecanoyl-CoA  (cytosol)

9543. MNXR160607_c
   C101 Medium chain length aliphatic Polyhydroxyalkanote + CoA <-> Pre existent Polyhydroxyalkanoate granule + 3 Hydroxy 4Z decenoyl CoA  (cytosol)

9544. MNXR160608_c
   C120 Medium chain length Polyhydroxyalkanoate + CoA <-> Pre existent Polyhydroxyalkanoate granule + (3R)-3-hydroxydodecanoyl-CoA  (cytosol)

9545. MNXR160609_c
   C121 Medium chain length Polylydroxyalkanoate + CoA <-> Pre existent Polyhydroxyalkanoate granule + (R)-Hydroxydodecanoyl-5-en-CoA  (cytosol)

9546. MNXR160610_c
   C121d5 Medium chain length Polyhydroxyalkanoate + CoA <-> Pre existent Polyhydroxyalkanoate granule + 3 hydroxy 6Z dodedecenyl CoA  (cytosol)

9547. MNXR160611_c
   C140 Medium chain length Polylydroxyalkanoate + CoA <-> Pre existent Polyhydroxyalkanoate granule + (3R)-hydroxytetradecanoyl-CoA  (cytosol)

9548. MNXR160612_c
   C141 Medium chain length Polyhydroxyalkanoate + CoA <-> Pre existent Polyhydroxyalkanoate granule + (R)-3-hydroxy-cis-myristol-7-eoyl-CoA  (cytosol)

9549. MNXR160613_c
   C141 Medium chain length Polyhydroxyalkanoate cis 5 + CoA <-> Pre existent Polyhydroxyalkanoate granule + 3 hydroxy 5Z tetradecenyl CoA  (cytosol)

9550. MNXR160614_c
   C142 Medium chain length Polyhydroxyalkanoate + CoA <-> Pre existent Polyhydroxyalkanoate granule + 3 hydroxy 5Z 8Z tetradecedienyl CoA  (cytosol)

9551. MNXR160615_c
   C60 Medium chain length aliphatic Polyhydroxyalkanoate + CoA <-> Pre existent Polyhydroxyalkanoate granule + (R)-Hydroxyhexanoyl-CoA  (cytosol)

9552. MNXR160616_c
   C80 Medium chain length aliphatic Polyhydroxyalkanoate + CoA <-> Pre existent Polyhydroxyalkanoate granule + (R)-Hydroxyoctanoyl-CoA  (cytosol)

9553. MNXR160618_c
   C50 Medium chain length aliphatic Polyhydroxyalkanoate + CoA <-> Pre existent Polyhydroxyalkanoate granule + 3 Hydroxpypentoyl CoA  (cytosol)

9554. MNXR160619_c
   C70 Medium chain length aliphatic Polyhydroxyalkanoate + CoA <-> Pre existent Polyhydroxyalkanoate granule + 3 Hydroxyheptanoyl CoA  (cytosol)

9555. MNXR160620_c
   C90 Medium chain length aliphatic Polyhydroxyalkanoate + CoA <-> Pre existent Polyhydroxyalkanoate granule + 3 Hydroxynonanoyl CoA  (cytosol)

9556. MNXR160621_c
   C100 Medium chain length phenyl Polyhydroxyalkanoate + CoA <-> Pre existent Polyhydroxyalkanoate granule + 3 Hydroxyphenyldecanoyl CoA  (cytosol)

9557. MNXR160622_c
   C40 Medium chain length phenyl Polyhydroxyalkanoate + CoA <-> Pre existent Polyhydroxyalkanoate granule + 3 Hydroxyphenylbutanoyl CoA  (cytosol)

9558. MNXR160623_c
   C50 Medium chaing length phenyl Polyhydroxyalkanoate + CoA <-> Pre existent Polyhydroxyalkanoate granule + 3 Hydroxyphenylpentanoyl CoA  (cytosol)

9559. MNXR160624_c
   C60 Medium chaing length phenyl Polyhydroxyalkanoate + CoA <-> Pre existent Polyhydroxyalkanoate granule + 3 Hydroxyphenylhexanoyl CoA  (cytosol)

9560. MNXR160625_c
   C70 Medium chain length phenyl Polyhydroxyalkanoate + CoA <-> Pre existent Polyhydroxyalkanoate granule + 3 Hydroxyphenylheptanoyl CoA  (cytosol)

9561. MNXR160626_c
   C80 Medium chain length phenyl Polyhydroxyalkanoate + CoA <-> Pre existent Polyhydroxyalkanoate granule + 3 Hydroxyphenyloctanoyl CoA  (cytosol)

9562. MNXR160627_c
   C90 Medium chain length phenyl Polyhydroxyalkanoate + CoA <-> Pre existent Polyhydroxyalkanoate granule + 3 Hydroxyphenylnonanoyl CoA  (cytosol)

9563. MNXR160628_c
   C40 Medium chain length acetylthio Polyhydroxyalkanoate + CoA <-> Pre existent Polyhydroxyalkanoate granule + 3 Hydroxy 4 acetylthiobutanyl CoA  (cytosol)

9564. MNXR160629_c
   C60 Medium chain length acetylthio Polyhydroxyalkanoate + CoA <-> Pre existent Polyhydroxyalkanoate granule + 3 Hydroxy 6 acetylthiohexanoyl CoA  (cytosol)

9565. MNXR154405_c
   3 Hydroxy 6acetylthiohexanoic acid + ATP + CoA <-> 3 Hydroxy 6 acetylthiohexanoyl CoA + diphosphate + AMP  (cytosol)

9566. MNXR162526_c
   6 acetylthiohex 2 enoyl CoA + H2O <-> 3 Hydroxy 6 acetylthiohexanoyl CoA  (cytosol)

9567. MNXR162566_c
   3 Hydroxy 6acetylthiohexanoic acid + CoA <-> 3 Hydroxy 6 acetylthiohexanoyl CoA + H2O  (cytosol)

9568. MNXR162582_c
   3 Oxo 6 acetylthiohexanoyl CoA + NADPH <-> 3 Hydroxy 6 acetylthiohexanoyl CoA + NADP(+)  (cytosol)

9569. MNXR108268_c
   H(+) + (2E)-geranial + NADPH <-> NADP(+) + (2E)-geraniol  (cytosol)

9570. MNXR108282_c
   4 H(+) + selenite + 3 NADPH <-> 3 NADP(+) + hydrogenselenide + 3 H2O  (cytosol)

9571. MNXR108315_c
   H(+) + NADPH + (2R,3R)-dihydroquercetin <-> NADP(+) + (2R,3S,4S)-leucocyanidin  (cytosol)

9572. MNXR108317_c
   H(+) + O2 + NADPH + (2R,3R)-dihydroquercetin <-> NADP(+) + (2R,3R)-2,3-dihydrogossypetin + H2O  (cytosol)

9573. MNXR108325_c
   H(+) + NADPH + 8-oxocoformycin <-> coformycin + NADP(+)  (cytosol)

9574. MNXR183695_c
   coformycin + NADP(+) <-> NADPH  (cytosol)

9575. MNXR108365_c
   5beta-dihydroaldosterone + NADP(+) <-> H(+) + aldosterone + NADPH  (cytosol)

9576. MNXR108366_c
   Reduced acceptor + aldosterone <-> 5beta-dihydroaldosterone + Acceptor  (cytosol)

9577. MNXR109152_c
   H(+) + NADH + 5beta-dihydroaldosterone <-> 3alpha,11beta,21-Trihydroxy-20-oxo-5beta-pregnan-18-al + NAD(+)  (cytosol)

9578. MNXR109153_c
   H(+) + 5beta-dihydroaldosterone + NADPH <-> NADP(+) + 3alpha,11beta,21-Trihydroxy-20-oxo-5beta-pregnan-18-al  (cytosol)

9579. MNXR108367_c
   H(+) + chlordecone + NADPH <-> chlordecone alcohol + NADP(+)  (cytosol)

9580. MNXR108378_c
   H(+) + octadecanal + O2 + 2 NADPH <-> heptadecane + formate + 2 NADP(+) + H2O  (cytosol)

9581. MNXR119282_c
   CO2 + heptadecane + an oxidized flavin + H2O <-> octadecanal + a reduced flavin + O2  (cytosol)

9582. MNXR125790_c
   H(+) + octadecanal <-> heptadecane + carbon monoxide(1+)  (cytosol)

9583. MNXR176657_c
   H(+) + heptadecane + formate <-> octadecanal + H2O  (cytosol)

9584. MNXR132927_c
   H(+) + octadecanal + NADPH <-> NADP(+) + octadecan-1-ol  (cytosol)

9585. MNXR108406_c
   H(+) + cucurbitacin B + NADPH <-> 23,24-dihydrocucurbitacin B + NADP(+)  (cytosol)

9586. MNXR108405_c
   H(+) + NADH + cucurbitacin B <-> 23,24-dihydrocucurbitacin B + NAD(+)  (cytosol)

9587. MNXR107282_c
   H(+) + NADH + 6-phospho-2-dehydro-D-gluconate <-> 6-phospho-D-gluconate + NAD(+)  (cytosol)

9588. MNXR113581_c
   NADH + CO2 + D-ribulose 5-phosphate <-> 6-phospho-D-gluconate + NAD(+)  (cytosol)

9589. MNXR123213_c
   D-gluconate + phosphate <-> 6-phospho-D-gluconate + H2O  (cytosol)

9590. MNXR131962_c
   CO2 + D-ribulose 5-phosphate + Reduced 3-acetylpyridine adenine dinucleotide phosphate <-> 3-Acetylpyridine adenine dinucleotide phosphate + 6-phospho-D-gluconate  (cytosol)

9591. MNXR172838_c
   3-Acetylpyridine adenine dinucleotide phosphate + (S)-2,3,4,5-tetrahydrodipicolinate <-> Reduced 3-acetylpyridine adenine dinucleotide phosphate + (S)-2,3-dihydrodipicolinate  (cytosol)

9592. MNXR194978_c
   D-Isocitrate + 3-Acetylpyridine adenine dinucleotide phosphate <-> CO2 + Reduced 3-acetylpyridine adenine dinucleotide phosphate + 2-oxoglutarate  (cytosol)

9593. MNXR111772_c
   H(+) + (S)-oxalosuccinate + ADP + phosphate <-> 2-oxoglutarate + ATP + hydrogencarbonate  (cytosol)

9594. MNXR111809_c
   Isoniazid alpha-ketoglutaric acid + H2O <-> 2 H(+) + 2-oxoglutarate + isoniazid  (cytosol)

9595. MNXR112131_c
   CO2 + succinate + 5-formyluracil + H2O <-> 2-oxoglutarate + 5-hydroxymethyluracil + O2  (cytosol)

9596. MNXR112394_c
   6'''-deamino-6'''-oxoneomycin C + L-glutamate <-> neomycin C + 2-oxoglutarate  (cytosol)

9597. MNXR112395_c
   neomycin C <-> neomycin B  (cytosol)

9598. MNXR130180_c
   Neomycin B 3'-phosphate + ADP <-> ATP + neomycin B  (cytosol)

9599. MNXR130334_c
   acetyl-CoA + neomycin B <-> N6'-Acetylneomycin B + CoA  (cytosol)

9600. MNXR130346_c
   Neomycin B phosphate + ADP <-> ATP + neomycin B  (cytosol)

9601. MNXR169080_c
   (S)-S-adenosyl-L-methionine + AH2 + neomycin C <-> 5'-deoxyadenosine + A + L-methionine + neomycin B  (cytosol)

9602. MNXR152705_c
   5'-deoxyadenosine + H2O <-> adenine + 5-Deoxy-D-ribose  (cytosol)

9603. MNXR123422_c
   CO2 + adenine + succinate + formaldehyde <-> 2-oxoglutarate + O2 + 1-methyladenine  (cytosol)

9604. MNXR112422_c
   2-oxoglutarate + dTDP-4-amino-2,3,4,6-tetradeoxy-alpha-D-erythro-hexopyranose <-> dTDP-4-dehydro-2,3,6-trideoxy-alpha-D-hexopyranose + L-glutamate  (cytosol)

9605. MNXR169347_c
   reduced + dTDP-4-dehydro-2,6-dideoxy-alpha-D-glucose <-> oxidized + dTDP-4-dehydro-2,3,6-trideoxy-alpha-D-hexopyranose + H2O  (cytosol)

9606. MNXR165592_c
   an 8-methylmenaquinone + oxidized + S-adenosyl-L-homocysteine + 5'-deoxyadenosine + L-methionine <-> a menaquinone + reduced + 2 (S)-S-adenosyl-L-methionine  (cytosol)

9607. MNXR165957_c
   a menaquinone + H2 <-> a menaquinol  (cytosol)

9608. MNXR166504_c
   3 a menaquinone + protoporphyrinogen IX <-> 3 a menaquinol + protoporphyrin IX  (cytosol)

9609. MNXR166518_c
   a menaquinone + succinate <-> a menaquinol + fumarate  (cytosol)

9610. MNXR166548_c
   a menaquinone + dimethyl sulfide + H2O <-> a menaquinol + dimethyl sulfoxide  (cytosol)

9611. MNXR166565_c
   a menaquinone + formate <-> a menaquinol + CO2  (cytosol)

9612. MNXR166569_c
   nitrite + a menaquinone + H2O <-> a menaquinol + nitrate  (cytosol)

9613. MNXR166574_c
   a menaquinone + 2 superoxide <-> a menaquinol + 2 O2  (cytosol)

9614. MNXR166575_c
   a menaquinone + (S)-dihydroorotate <-> a menaquinol + orotate  (cytosol)

9615. MNXR166577_c
   a menaquinone + sn-glycerol 3-phosphate <-> a menaquinol + dihydroxyacetone phosphate  (cytosol)

9616. MNXR166578_c
   NADH + a menaquinone <-> a menaquinol + NAD(+)  (cytosol)

9617. MNXR166579_c
   a menaquinone + trimethylamine + H2O <-> a menaquinol + trimethylamine N-oxide  (cytosol)

9618. MNXR166621_c
   a menaquinone + (S)-malate <-> a menaquinol + oxaloacetate  (cytosol)

9619. MNXR166637_c
   a menaquinone + nitrous oxide + H2O <-> a menaquinol + 2 nitric oxide  (cytosol)

9620. MNXR166642_c
   2 a menaquinone + 2 H2O <-> 2 a menaquinol + O2  (cytosol)

9621. MNXR168197_c
   a menaquinol + S-adenosyl-L-homocysteine <-> a 2-demethylmenaquinol + (S)-S-adenosyl-L-methionine  (cytosol)

9622. MNXR166488_c
   a 2-demethylmenaquinol + diphosphate + CO2 <-> an all-trans-polyprenyl diphosphate + 1,4-dihydroxy-2-naphthoate  (cytosol)

9623. MNXR168529_c
   a 4-hydroxy-3-all-trans-polyprenylbenzoate + diphosphate <-> an all-trans-polyprenyl diphosphate + 4-hydroxybenzoate  (cytosol)

9624. MNXR109278_c
   2 H(+) + diphosphate + 4-Hydroxy-3-polyprenylbenzoate <-> 4-hydroxybenzoate + all-trans-polyprenyl diphosphate  (cytosol)

9625. MNXR110617_c
   4-hydroxybenzoate + 2,4'-dihydroxyacetophenone <-> 2,3-Bis(4-hydroxyphenyl)-1,2-propanediol  (cytosol)

9626. MNXR110616_c
   H(+) + NADH + 2,2-bis(4-hydroxyphenyl)-1-propanol + O2 <-> 2,3-Bis(4-hydroxyphenyl)-1,2-propanediol + NAD(+) + H2O  (cytosol)

9627. MNXR134761_c
   4-hydroxybenzoate + 2',4'-dihydroxyacetophenone <-> 2,3-Bis(4-hydroxyphenyl)-1,2-propanediol + O2  (cytosol)

9628. MNXR180636_c
   4-hydroxybenzoate + 2,4'-dihydroxyacetophenone <-> 2,3-Bis(4-hydroxyphenyl)-1,2-propanediol + O2  (cytosol)

9629. MNXR107303_c
   2 H(+) + 2 NADH + (3S)-hydroxy-3-methylglutaryl-CoA <-> (R)-mevalonate + CoA + 2 NAD(+)  (cytosol)

9630. MNXR114095_c
   (R)-mevalonate + ATP <-> H(+) + (R)-3-phosphomevalonate + ADP  (cytosol)

9631. MNXR114096_c
   H(+) + (R)-3,5-bisphosphomevalonate + ADP <-> (R)-3-phosphomevalonate + ATP  (cytosol)

9632. MNXR124220_c
   (R)-mevalonate + ATP <-> ADP + Mevalonate 5-phosphate  (cytosol)

9633. MNXR145221_c
   2 H(+) + (3S)-hydroxy-3-methylglutaryl-CoA + 2 NADPH <-> (R)-mevalonate + 2 NADP(+) + CoA  (cytosol)

9634. MNXR145601_c
   (R)-mevalonate + ATP <-> H(+) + ADP + (R)-5-phosphomevalonate  (cytosol)

9635. MNXR113891_c
   isopentenyl phosphate + CO2 + ADP + phosphate <-> ATP + (R)-5-phosphomevalonate  (cytosol)

9636. MNXR137708_c
   isopentenyl phosphate + CO2 <-> (R)-5-phosphomevalonate  (cytosol)

9637. MNXR175750_c
   isopentenyl phosphate + CO2 + H2O <-> H(+) + (R)-5-phosphomevalonate  (cytosol)

9638. MNXR179796_c
   2 (R)-mevalonate + 9 ATP <-> 9 ADP + 9 (R)-5-phosphomevalonate  (cytosol)

9639. MNXR188389_c
   H(+) + CDP + (R)-5-phosphomevalonate <-> CTP + (R)-mevalonate  (cytosol)

9640. MNXR112811_c
   CTP + tRNA precursor <-> diphosphate + tRNA with a 3' cytidine  (cytosol)

9641. MNXR112812_c
   CTP + tRNA with a 3' cytidine <-> diphosphate + tRNA with a 3' CC end  (cytosol)

9642. MNXR112814_c
   diphosphate + tRNA with a 3' CCA end <-> ATP + tRNA with a 3' CC end  (cytosol)

9643. MNXR113244_c
   CTP + pseudaminate <-> diphosphate + CMP-pseudaminate  (cytosol)

9644. MNXR113250_c
   H(+) + CDP + (2E,6E)-farnesyl phosphate <-> CTP + (2E,6E)-farnesol  (cytosol)

9645. MNXR113251_c
   CDP + (2E,6E)-farnesyl diphosphate <-> CTP + (2E,6E)-farnesyl phosphate  (cytosol)

9646. MNXR113341_c
   CDP + Phosphatidate <-> CTP + 1,2-Diacyl-sn-glycerol  (cytosol)

9647. MNXR113548_c
   CTP + N,N-diacetyllegionaminate <-> diphosphate + CMP-N,N-diacetyllegionaminate  (cytosol)

9648. MNXR113980_c
   H(+) + CDP + phytyl phosphate <-> CTP + phytol  (cytosol)

9649. MNXR114693_c
   H(+) + CTP + 8-amino-3,8-dideoxy-alpha-D-manno-octulosonate <-> diphosphate + CMP-8-amino-3,8-dideoxy-beta-D-manno-octulosonate  (cytosol)

9650. MNXR115751_c
   CTP + a 1,2-diacyl-sn-glycerol 3-phosphate <-> diphosphate + a CDP-diacylglycerol  (cytosol)

9651. MNXR115750_c
   CMP + a 1,2-diacyl-sn-glycerol 3-phosphate <-> a CDP-diacylglycerol + H2O  (cytosol)

9652. MNXR119435_c
   CMP + an L-1-phosphatidylethanolamine <-> ethanolamine + a CDP-diacylglycerol  (cytosol)

9653. MNXR104335_c
   CO2 + ethanolamine <-> H(+) + L-serine  (cytosol)

9654. MNXR103270_c
   2 H(+) + CMP + Phosphatidylserine (dihexadec-9-enoyl, n-C16:1) <-> CDP-1,2-dihexadec-9-enoylglycerol + L-serine  (cytosol)

9655. MNXR145990_c
   CMP + Phosphatidylglycerophosphate (dihexadec-9-enoyl, n-C16:1) <-> sn-glycerol 3-phosphate + CDP-1,2-dihexadec-9-enoylglycerol  (cytosol)

9656. MNXR101163_c
   tetradecanoate + sn-glycerol 3-phosphate <-> 2-tetradecanoyl-sn-glycerol 3-phosphate + H2O  (cytosol)

9657. MNXR135944_c
   tetradecanoate + 2-tetradecanoyl-sn-glycerol 3-phosphate <-> 1,2-ditetradecanoyl-sn-glycerol 3-phosphate + H2O  (cytosol)

9658. MNXR135745_c
   Phosphatidylglycerol ditetradecanoyl + 1,2-ditetradecanoyl-sn-glycerol 3-phosphate <-> cardiolipin tetratetradecanoyl + H2O  (cytosol)

9659. MNXR135751_c
   2 Phosphatidylglycerol ditetradecanoyl <-> cardiolipin tetratetradecanoyl + glycerol  (cytosol)

9660. MNXR101223_c
   Monoacylglycerol 2 (homo sapiens C18:0) cytosol + H2O <-> octadecanoate + glycerol  (cytosol)

9661. MNXR101160_c
   H(+) + sn-glycero-3-phospho-(1'-rac-glycerol) + octadecanoate <-> 1-octadecanoyl-sn-glycero-3-phospho-(1'-sn-glycerol) + H2O  (cytosol)

9662. MNXR103008_c
   2 H(+) + octadecanoate + 1-octadecanoyl-sn-glycero-3-phospho-(1'-sn-glycerol) <-> distearoyl phosphatidylglycerol + H2O  (cytosol)

9663. MNXR101181_c
   sn-glycero-3-phospho-(1'-rac-glycerol) + Acyl phosphatidylglycerol (n-C18:0) <-> 2-Acyl-sn-glycero-3-phosphoglycerol (n-C18:0) + distearoyl phosphatidylglycerol  (cytosol)

9664. MNXR101195_c
   sn-glycero-3-phospho-(1'-rac-glycerol) + octadecanoate <-> 2-Acyl-sn-glycero-3-phosphoglycerol (n-C18:0) + H2O  (cytosol)

9665. MNXR102986_c
   octadecanoate + 2-Acyl-sn-glycero-3-phosphoglycerol (n-C18:0) <-> distearoyl phosphatidylglycerol + H2O  (cytosol)

9666. MNXR145984_c
   distearoyl phosphatidylglycerol + phosphate <-> Phosphatidylglycerophosphate (dioctadecanoyl, n-C18:0) + H2O  (cytosol)

9667. MNXR154597_c
   Lipoprotein acylated C180 + 2-Acyl-sn-glycero-3-phosphoglycerol (n-C18:0) <-> distearoyl phosphatidylglycerol + half-cystyl group  (cytosol)

9668. MNXR94776_c
   diphosphate + AMP + distearoyl phosphatidylglycerol <-> octadecanoate + ATP + 2-Acyl-sn-glycero-3-phosphoglycerol (n-C18:0)  (cytosol)

9669. MNXR101167_c
   3 H(+) + octadecanoate + sn-glycerol 3-phosphate <-> PA(0:0/18:0) + H2O  (cytosol)

9670. MNXR146076_c
   H(+) + octadecanoate + PA(0:0/18:0) <-> 3-(Phosphonooxy)-1,2-propanediyl dioctadecanoate + H2O  (cytosol)

9671. MNXR102354_c
   2 H(+) + 1,2-Diacyl-sn-glycerol (dioctadecanoyl, n-C18:0) + phosphate <-> 3-(Phosphonooxy)-1,2-propanediyl dioctadecanoate + H2O  (cytosol)

9672. MNXR146082_c
   3 H(+) + octadecanoate + 1-octadecanoyl-sn-glycero-3-phosphate <-> 3-(Phosphonooxy)-1,2-propanediyl dioctadecanoate + H2O  (cytosol)

9673. MNXR153154_c
   CMP + 3-(Phosphonooxy)-1,2-propanediyl dioctadecanoate <-> CDP-1,2-dioctadecanoylglycerol + H2O  (cytosol)

9674. MNXR153310_c
   CTP + 3-(Phosphonooxy)-1,2-propanediyl dioctadecanoate <-> H(+) + diphosphate + CDP-1,2-dioctadecanoylglycerol  (cytosol)

9675. MNXR154504_c
   Octadecanoyl-coa + 1-octadecanoyl-sn-glycero-3-phosphate <-> CoA + 3-(Phosphonooxy)-1,2-propanediyl dioctadecanoate  (cytosol)

9676. MNXR156147_c
   Core oligosaccharide lipid A with 1' diphosphate + 1,2-Diacyl-sn-glycerol (dioctadecanoyl, n-C18:0) <-> core oligosaccharide lipid A + 3-(Phosphonooxy)-1,2-propanediyl dioctadecanoate  (cytosol)

9677. MNXR142825_c
   undecaprenyl diphosphate + (enterobacterial common antigen)x4 core oligosaccharide lipid A <-> 6 H(+) + (enterobacterial common antigen)x4 undecaprenyl-diphosphate + core oligosaccharide lipid A  (cytosol)

9678. MNXR142827_c
   2 H(+) + Undecaprenyl-diphospho N-acetylglucosamine-N-acetylmannosaminuronate-N-acetamido-4,6-dideoxy-D-galactose + (enterobacterial common antigen)x3 undecaprenyl-diphosphate <-> undecaprenyl diphosphate + (enterobacterial common antigen)x4 undecaprenyl-diphosphate  (cytosol)

9679. MNXR103147_c
   undecaprenyl diphosphate + Peptidoglycan subunit (for Mycobacterium tuberculosis) <-> Undecaprenyl-diphospho-N-acetylmuramoyl-(N-acetylglucosamine)-L-alanyl-gamma-D-glutamyl-L-lysyl-D-alanyl-D-alanine  (cytosol)

9680. MNXR103148_c
   undecaprenyl diphosphate + Peptidoglycan subunit of Thermotoga maritima <-> Undecaprenyl-diphospho-N-acetylmuramoyl-(N-acetylglucosamine)-L-alanyl-gamma-D-glutamyl-L-lysyl-D-alanyl-D-alanine  (cytosol)

9681. MNXR145053_c
   ATP + Undecaprenyl-diphospho-N-acetylmuramoyl-(N-acetylglucosamine)-L-alanyl-gamma-D-glutamyl-L-lysyl-D-alanyl-D-alanine + NH4(+) <-> ADP + Undecaprenyl-diphospho-N-acetylmuramoyl-(N-acetylglucosamine)-L-alanyl-D-isoglutaminyl-L-lysyl-D-alanyl-D-alanine + phosphate  (cytosol)

9682. MNXR142826_c
   2 H(+) + Undecaprenyl-diphospho N-acetylglucosamine-N-acetylmannosaminuronate-N-acetamido-4,6-dideoxy-D-galactose + (enterobacterial common antigen)x2 undecaprenyl-diphosphate <-> undecaprenyl diphosphate + (enterobacterial common antigen)x3 undecaprenyl-diphosphate  (cytosol)

9683. MNXR143251_c
   undecaprenyl diphosphate + Three linked disacharide pentapeptide murein units (uncrosslinked, middle of chain) <-> 2 H(+) + Undecaprenyl-diphospho-N-acetylmuramoyl-(N-acetylglucosamine)-L-ala-D-glu-meso-2,6-diaminopimeloyl-D-ala-D-ala + Two linked disacharide pentapeptide murein units (uncrosslinked, middle of chain)  (cytosol)

9684. MNXR143252_c
   2 undecaprenyl diphosphate + Two linked disacharide pentapeptide murein units (uncrosslinked, middle of chain) <-> 4 H(+) + 2 Undecaprenyl-diphospho-N-acetylmuramoyl-(N-acetylglucosamine)-L-ala-D-glu-meso-2,6-diaminopimeloyl-D-ala-D-ala  (cytosol)

9685. MNXR143306_c
   undecaprenyl diphosphate + Peptidoglycan subunit of Escherichia coli <-> Undecaprenyl-diphospho-N-acetylmuramoyl-(N-acetylglucosamine)-L-ala-D-glu-meso-2,6-diaminopimeloyl-D-ala-D-ala  (cytosol)

9686. MNXR143307_c
   undecaprenyl diphosphate + Peptidoglycan subunit of Bacillus subtilis <-> Undecaprenyl-diphospho-N-acetylmuramoyl-(N-acetylglucosamine)-L-ala-D-glu-meso-2,6-diaminopimeloyl-D-ala-D-ala  (cytosol)

9687. MNXR143308_c
   undecaprenyl diphosphate + Peptidoglycan subunit of P.putida KT2440 <-> Undecaprenyl-diphospho-N-acetylmuramoyl-(N-acetylglucosamine)-L-ala-D-glu-meso-2,6-diaminopimeloyl-D-ala-D-ala  (cytosol)

9688. MNXR143309_c
   undecaprenyl diphosphate + Peptidoglycan subunit of Synechocystis sp. PCC8603 <-> Undecaprenyl-diphospho-N-acetylmuramoyl-(N-acetylglucosamine)-L-ala-D-glu-meso-2,6-diaminopimeloyl-D-ala-D-ala  (cytosol)

9689. MNXR151858_c
   H(+) + UDP + Undecaprenyl-diphospho-N-acetylmuramoyl-(N-acetylglucosamine)-L-ala-D-glu-meso-2,6-diaminopimeloyl-D-ala-D-ala <-> UDP-N-acetyl-alpha-D-glucosamine + Undecaprenyl-diphospho-N-acetylmuramoyl-L-alanyl-D-glutamyl-meso-2,6-diaminopimeloyl-D-alanyl-D-alanine  (cytosol)

9690. MNXR147128_c
   UDP-N-acetyl-alpha-D-glucosamine + dolichyl phosphate <-> UMP + N-Acetyl-D-glucosaminyldiphosphodolichol  (cytosol)

9691. MNXR146636_c
   UDP-N-acetyl-alpha-D-galactosamine + H2O <-> 2 H(+) + UMP + N-acetyl-alpha-D-galactosamine 1-phosphate  (cytosol)

9692. MNXR147130_c
   UDP-N-acetyl-alpha-D-glucosamine + C80 dolichol phosphate <-> UMP + N-acetyl-alpha-D-glucosaminyl-diphosphodolichol  (cytosol)

9693. MNXR147362_c
   UDP-alpha-D-galactose + di-trans,octa-cis-undecaprenyl phosphate <-> UMP + alpha-D-Gal-PP-Und  (cytosol)

9694. MNXR147363_c
   UDP-alpha-D-galactose + di-trans,octa-cis-undecaprenyl phosphate <-> UMP + alpha-D-galactosyl-di-trans,octa-cis-undecaprenyl diphosphate  (cytosol)

9695. MNXR148491_c
   UMP + alpha-D-Aldose 1-phosphate <-> a UDP-monosaccharide + H2O  (cytosol)

9696. MNXR115216_c
   UTP + a sugar 1-phosphate <-> diphosphate + a UDP-monosaccharide  (cytosol)

9697. MNXR148492_c
   UMP + an alpha-D-aldose 1-phosphate <-> a UDP-monosaccharide + H2O  (cytosol)

9698. MNXR148493_c
   UMP + beta-L-Aldose 1-phosphate <-> a UDP-monosaccharide + H2O  (cytosol)

9699. MNXR150439_c
   UTP + alpha-D-Aldose 1-phosphate <-> diphosphate + a UDP-monosaccharide  (cytosol)

9700. MNXR150440_c
   UTP + beta-L-Aldose 1-phosphate <-> diphosphate + a UDP-monosaccharide  (cytosol)

9701. MNXR165585_c
   UTP + a phosphate monoester <-> diphosphate + a UDP-monosaccharide  (cytosol)

9702. MNXR178049_c
   UMP + alpha-D-hexose 1-phosphate <-> a UDP-monosaccharide + H2O  (cytosol)

9703. MNXR148636_c
   UDP-N-acetyl-alpha-D-glucosamine + Lysosomal-enzyme D-mannose <-> UMP + Lysosomal-enzyme N-acetyl-D-glucosaminyl-phospho-D-mannose  (cytosol)

9704. MNXR148637_c
   UDP-N-acetyl-alpha-D-glucosamine + Lysosomal-enzyme D-mannose <-> UMP + Lysosomal-enzyme N-acetyl-D-glucosaminyl-phospho-D-mannose  (cytosol)

9705. MNXR148638_c
   UDP-N-acetyl-alpha-D-glucosamine + Lysosomal-enzyme D-mannose <-> UMP + an alpha-D-GlcNAc-(phospho)-3-alpha-D-Man-(1->2)-alpha-D-Man-(1->2)-alpha-D-Man-(1->3)-[alpha-D-Man-(1->2)-alpha-D-Man-(1->3)-[alpha-D-Man-(1->6)]-alpha-D-Man-(1->6)]-beta-D-Man-(1->4)-beta-D-GlcNAc-(1->4)-alpha-D-GlcNAc-L-asparaginyl-[lysosomal protein]  (cytosol)

9706. MNXR151723_c
   UMP + Undecaprenyl-diphospho-N-acetylmuramoyl-L-alanyl-D-glutamyl-L-lysyl- D-alanyl-D-alanine <-> Undecaprenyl phosphate + UDP-N-acetylmuramoyl-L-alanyl-D-glutamyl-L-lysyl-D-alanyl-D-alanine  (cytosol)

9707. MNXR145341_c
   4 H(+) + core oligosaccharide lipid A + Undecaprenyl phosphate-4-amino-4-deoxy-L-arabinose <-> Undecaprenyl phosphate + 4-Amino-4-deoxy-L-arabinose modified core oligosaccharide lipid A  (cytosol)

9708. MNXR146667_c
   undecaprenyl diphosphate + H2O <-> 3 H(+) + Undecaprenyl phosphate + phosphate  (cytosol)

9709. MNXR146672_c
   ATP + Undecaprenol <-> ADP + Undecaprenyl phosphate  (cytosol)

9710. MNXR152762_c
   H(+) + N-acetyl-alpha-D-glucosaminyl-di-trans,octa-cis-undecaprenyl diphosphate + UMP <-> UDP-N-acetyl-alpha-D-glucosamine + Undecaprenyl phosphate  (cytosol)